# Pentose and glucuronate interconversions - Streptomyces sp. PAMC 26508
KEGG pathway strp00040
Organism: Streptomyces sp. PAMC 26508 (Prokaryotes > Bacteria > Actinomycetota > Streptomyces)
The steps and any description are KEGG's general ones. This genome's genes are matched to them by orthology.
Class: Metabolism > Carbohydrate metabolism

Reactions
UDP-glucose <=> UDP-glucuronate. UDP-glucose + H2O + 2 NAD+ <=> UDP-glucuronate + 2 NADH + 2 H+ (R00286, EC 1.1.1.22). Catalysed by UDPglucose 6-dehydrogenase: F750_2883.
D-Xylulose <=> D-Xylulose 5-phosphate. ATP + D-Xylulose <=> ADP + D-Xylulose 5-phosphate (R01639, EC 2.7.1.17). Catalysed by xylulokinase: F750_2314, F750_6117.
Pectin => Pectate. Pectin + n H2O <=> n Methanol + Pectate (R02362, EC 3.1.1.11). Catalysed by pectinesterase: F750_1750, F750_6087.
D-Glucose 1-phosphate => UDP-glucose. UTP + D-Glucose 1-phosphate <=> Diphosphate + UDP-glucose (R00289, EC 2.7.7.9). Catalysed by UTP--glucose-1-phosphate uridylyltransferase: F750_3033.
D-Mannonate <=> 2-Dehydro-3-deoxy-D-gluconate. D-Mannonate <=> 2-Dehydro-3-deoxy-D-gluconate + H2O (R05606, EC 4.2.1.8). Catalysed by mannonate dehydratase: rspA (F750_6611).
L-Xylulose <=> L-Xylulose 1-phosphate. ATP + L-Xylulose <=> ADP + L-Xylulose 1-phosphate (R01902, EC 2.7.1.5). Catalysed by rhamnulokinase: F750_6790.
L-Xylulose <=> L-Lyxose (R01906, EC 5.3.1.-). Catalysed by L-rhamnose isomerase / sugar isomerase: F750_6792.
D-Xylose <=> D-Xylulose (R01432, EC 5.3.1.5). Catalysed by xylose isomerase: F750_5588, F750_6118.
Xylitol => D-Xylose. Xylitol + Oxygen <=> D-Xylose + Hydrogen peroxide (R07152, EC 1.1.3.41). Catalysed by alditol oxidase: F750_6808.
Pectate => 4-(4-Deoxy-alpha-D-gluc-4-enuronosyl)-D-galacturonate. Pectate <=> 4-(4-Deoxy-alpha-D-gluc-4-enuronosyl)-D-galacturonate + Pectate (R02361, EC 4.2.2.2). Catalysed by pectate lyase: F750_1751, F750_5465; pectate lyase: F750_1748.
D-Ribulose 5-phosphate <=> D-Xylulose 5-phosphate (R01529, EC 5.1.3.1). Catalysed by ribulose-phosphate 3-epimerase: F750_1222.
D-Ribitol 5-phosphate <=> D-Ribulose 5-phosphate. D-Ribitol 5-phosphate + NADP+ <=> D-Ribulose 5-phosphate + NADPH + H+ (R01525, EC 1.1.1.405). Catalysed by ribitol-5-phosphate 2-dehydrogenase (NADP+) / D-ribitol-5-phosphate cytidylyltransferase: F750_2413.
D-Ribulose 1-phosphate <=> Glycerone phosphate + Glycolaldehyde (R12696, EC 4.1.2.17). Catalysed by L-fuculose-phosphate aldolase: F750_1707.
D-Ribitol 5-phosphate <=> CDP-ribitol. CTP + D-Ribitol 5-phosphate <=> Diphosphate + CDP-ribitol (R02921, EC 2.7.7.40). Catalysed by ribitol-5-phosphate 2-dehydrogenase (NADP+) / D-ribitol-5-phosphate cytidylyltransferase: F750_2413.

Compounds on the reference map, across all species
Pyruvate; 2-Oxoglutarate; UDP-glucose; D-Glucose 1-phosphate; Glycerone phosphate; Glycerol; UDP-glucuronate; D-Xylose; D-Glucuronate; D-Ribulose 5-phosphate; 2-Dehydro-3-deoxy-D-gluconate; D-Arabinose; D-Xylulose 5-phosphate; L-Arabinose; Glycolaldehyde; D-Ribulose; D-Xylulose; L-Xylulose; D-Galacturonate; Xylitol; 2,5-Dioxopentanoate; Pectate; Ribitol; D-Lyxose; D-Xylonate; L-Ribulose; D-Mannonate; L-Arabitol; D-Tagaturonate; 3-Dehydro-L-gulonate; Pectin; CDP-ribitol; L-Gulonate; D-Altronate; D-Fructuronate; D-Ribitol 5-phosphate; L-Ribulose 5-phosphate; L-Lyxose; D-Arabitol; D-Xylonolactone; Digalacturonate; L-Glyceraldehyde; D-Xylono-1,4-lactone; beta-D-Glucuronoside; L-Xylulose 5-phosphate; 2-Dehydro-3-deoxy-D-xylonate; 5-Dehydro-4-deoxy-D-glucuronate; (4S)-4,6-Dihydroxy-2,5-dioxohexanoate; (4R,5S)-4,5,6-Trihydroxy-2,3-dioxohexanoate; D-Glucuronate 1-phosphate; L-Xylonate; L-Lyxonate; 4-(4-Deoxy-alpha-D-gluc-4-enuronosyl)-D-galacturonate; L-Xylulose 1-phosphate; 3-Dehydro-L-gulonate 6-phosphate; L-Galactonate; 2-Dehydro-3-deoxy-L-galactonate; D-Ribulose 1-phosphate; 4-Deoxy-L-threo-hex-4-enopyranuronate

Related pathways
Glycolysis / Gluconeogenesis; Citrate cycle (TCA cycle); Pentose phosphate pathway; Galactose metabolism; Ascorbate and aldarate metabolism; Amino sugar and nucleotide sugar metabolism; Glycerolipid metabolism; Inositol phosphate metabolism; Riboflavin metabolism
